Reactions with no subsystem in an organism or community that the file does not name
Subsystem of iNF517_reducedFVA_splitted (gabrieletaz/MINN), a genome-scale metabolic model of an organism or community that the file does not name. It holds 103 reactions and 41 genes.

reaction | equation | compartment | EC | gene rule | PMID
Acetyl diaminopimelate deacetylase | N6 Acetyl LL 2 6 diaminoheptanedioate + H2O + H+ → LL-2,6-Diaminoheptanedioate + Acetate | cytosol | - | LLMG_RS01525 | -
DNA synthesis LLA specific | 1.37 ATP + 0.32 DATP + 0.18 DCTP + 0.18 DGTP + 0.32 DTTP + 1.37 H2O → 0.01 DNA composition lactis specific + 1.37 ADP + 1.37 H+ + 1.37 Phosphate + Diphosphate | cytosol | - | - | -
Arginine deiminase | L-Arginine + H2O → L-Citrulline + H+ + Ammonia | cytosol | - | LLMG_RS11595 | -
DCMP deaminase | DCMP + H2O → DUMP + Ammonia | cytosol | - | LLMG_RS07150 | -
Ornithine cyclodeaminase | L Ornithine → H+ + Ammonia + L-Proline | cytosol | - | LLMG_RS05835 | -
Prolyl tRNA synthetase | ATP + L-Proline + TRNA(Pro) → AMP + H+ + Diphosphate + L-Prolyl-tRNA(Pro) | cytosol | - | LLMG_RS12095 | -
Protein synthesis LLA for lactis v3 | 0.087 L-Alanyl-tRNA(Ala) + 0.042 L-Arginyl-tRNA(Arg) + 0.047 L-Asparaginyl-tRNA(Asn) + 0.047 L-Aspartyl-tRNA(Asp) + 0.306 ATP + 0.049 L-Cysteinyl-tRNA(Cys) + 0.055 L-Glutaminyl-tRNA(Gln) + 0.055 L-Glutamyl-tRNA(Glu) + 0.059 Glycyl-tRNA(Gly) + 2 GTP + 2.307 H2O + 0.018 L-Histidyl-tRNA(His) + 0.058 L-Isoleucyl-tRNA(Ile) + 0.088 L-Leucyl-tRNA(Leu) + 0.056 L-Lysine-tRNA (Lys) + 0.02 L-Methionyl-tRNA (Met) + 0.04 L-Phenylalanyl-tRNA(Phe) + 0.043 L-Prolyl-tRNA(Pro) + 0.059 L-Seryl-tRNA(Ser) + 0.066 L-Threonyl-tRNA(Thr) + 0.008 L-Tryptophanyl-tRNA(Trp) + 0.03 L-Tyrosyl-tRNA(Tyr) + 0.073 L-Valyl-tRNA(Val) → 0.001 Protein for biomass lactis specific v3 + 0.306 ADP + 2 GDP + 2.306 H+ + 2.306 Phosphate + 0.087 TRNA(Ala) + 0.042 TRNA(Arg) + 0.047 TRNA Asn C10H17O10PR2 + 0.047 TRNA(Asp) + 0.049 TRNA(Cys) + 0.055 TRNA(Gln) + 0.055 TRNA (Glu) + 0.059 TRNA(Gly) + 0.018 TRNA(His) + 0.058 TRNA(Ile) + 0.088 TRNA(Leu) + 0.056 TRNA(Lys) + 0.02 TRNA(Met) + 0.04 TRNA(Phe) + 0.043 TRNA(Pro) + 0.059 TRNA(Ser) + 0.066 TRNA(Thr) + 0.008 TRNA(Trp) + 0.03 TRNA(Tyr) + 0.073 TRNA(Val) | cytosol | - | - | -
Alanyl tRNA synthetase | L-Alanine + ATP + TRNA(Ala) → L-Alanyl-tRNA(Ala) + AMP + H+ + Diphosphate | cytosol | - | alaS [LLMG_RS09540] | -
Cysteinyl tRNA synthetase | ATP + L-Cysteine + TRNA(Cys) → AMP + L-Cysteinyl-tRNA(Cys) + H+ + Diphosphate | cytosol | - | LLMG_RS10195 | -
Glutamyl tRNAgln synthetase | ATP + L-Glutamate + TRNA(Gln) → AMP + Glutamine tRNA charged with glutamate + H+ + Diphosphate | cytosol | - | LLMG_RS11690 | -
Glutaminyl tRNA synthetase | ATP + Glutamine tRNA charged with glutamate + Ammonium → AMP + L-Glutaminyl-tRNA(Gln) + H+ + Diphosphate | cytosol | - | gatA [LLMG_RS00935] and LLMG_RS00940 and LLMG_RS00930 | -
Glutamyl tRNA synthetase | ATP + L-Glutamate + TRNA (Glu) → AMP + L-Glutamyl-tRNA(Glu) + H+ + Diphosphate | cytosol | - | LLMG_RS11690 | -
Glycyl tRNA synthetase | ATP + Glycine + TRNA(Gly) → AMP + Glycyl-tRNA(Gly) + H+ + Diphosphate | cytosol | - | LLMG_RS07450 and glyQ [LLMG_RS07455] | -
Histidyl tRNA synthetase | ATP + L-Histidine + TRNA(His) → AMP + H+ + L-Histidyl-tRNA(His) + Diphosphate | cytosol | - | LLMG_RS11125 or LLMG_RS06580 | -
Isoleucyl tRNA synthetase | ATP + L-Isoleucine + TRNA(Ile) → AMP + H+ + L-Isoleucyl-tRNA(Ile) + Diphosphate | cytosol | - | ileS [LLMG_RS10255] | -
Lysyl tRNA synthetase | ATP + L-Lysine + TRNA(Lys) → AMP + H+ + L-Lysine-tRNA (Lys) + Diphosphate | cytosol | - | LLMG_RS01995 | -
Lysylphosphatidyl glycerol synthetase | L-Lysine-tRNA (Lys) + 0.01 Phospatidylglycerol Lactis specific → 0.01 1 lysyl phosphatidyl glycerol lactis specific + TRNA(Lys) | cytosol | - | - | -
Methionyl tRNA synthetase | ATP + L-Methionine + TRNA(Met) → AMP + H+ + L-Methionyl-tRNA (Met) + Diphosphate | cytosol | - | LLMG_RS08860 | -
Phenylalanyl tRNA synthetase | ATP + L-Phenylalanine + TRNA(Phe) → AMP + H+ + L-Phenylalanyl-tRNA(Phe) + Diphosphate | cytosol | - | LLMG_RS11025 and pheS [LLMG_RS11030] | -
Seryl tRNA synthetase | ATP + L-Serine + TRNA(Ser) → AMP + H+ + Diphosphate + L-Seryl-tRNA(Ser) | cytosol | - | LLMG_RS03735 | -
Peptidoglycan glycosyltransferase | Undecaprenyl-diphospho-N-acetylmuramoyl-(N-acetylglucosamine)-L-alanyl-D-glutamyl-L-lysyl-D-alanyl-D-alanine → Peptidoglycan + Undecaprenyl diphosphate | cytosol | - | (LLMG_RS02600 and LLMG_RS11990 and LLMG_RS08445) or (LLMG_RS02600 and LLMG_RS11990 and LLMG_RS01845) | -
1 Acyl glycerol 3 phosphate acyltransferase lactis specific specific | 0.03 Cis Hexadec 2 enoyl acyl carrier protein + 0.44 Cis Octadec 2 enoyl acyl carrier protein + 0.005 Cis Tetradec 2 enoyl acyl carrier protein + 0.01 1 Acyl sn glycerol 3 phosphate lactis specific + 0.13 Cyclopropanoyl octadecanoyl acyl carrier protein + 0.295 Hexadecanoyl acyl carrier protein + 0.01 Octadecanoyl acyl carrier protein + 0.09 Tetradecanoyl acyl carrier protein → Acyl carrier Protein + 0.01 Phosphatidic acid Lactis specific | cytosol | - | LLMG_RS00635 | -
Malonyl CoAacyl carrier protein S malonyltransferase | Acyl carrier Protein + Malonyl CoA → CoA + Malonyl acyl carrier protein | cytosol | - | LLMG_RS08955 | -
Beta ketoacyl ACP synthase III | Acetyl-CoA + H+ + Malonyl acyl carrier protein → Acetoacetyl acyl carrier protein + CO2 + CoA | cytosol | - | - | -
3R 3 Hydroxybutanoyl acyl carrier proteinNADP oxidoreductase | Acetoacetyl acyl carrier protein + H+ + NADPH → 3R 3 Hydroxybutanoyl acyl carrier protein + NADP+ | cytosol | - | LLMG_RS08950 | -
3R 3 Hydroxybutanoyl acyl carrier protein hydro lyase | 3R 3 Hydroxybutanoyl acyl carrier protein → But 2 enoyl acyl carrier protein + H2O | cytosol | - | LLMG_RS02815 or LLMG_RS08935 | -
Butyryl acyl carrier proteinmalonyl CoA C acyltransferase | But 2 enoyl acyl carrier protein + H+ + NADH → Butyryl acyl carrier protein + NAD+ | cytosol | - | LLMG_RS02820 | -
Butyryl acyl carrier proteinmalonyl acyl carrier proteinC acyltransferase decarboxylating | Butyryl acyl carrier protein + H+ + Malonyl acyl carrier protein → 3 Oxohexanoyl acyl carrier protein + Acyl carrier Protein + CO2 | cytosol | - | LLMG_RS08945 | -
3R 3 Hydroxyhexanoyl acyl carrier proteinNADP oxidoreductase | 3 Oxohexanoyl acyl carrier protein + H+ + NADPH → 3 Hydroxyhexanoyl acp + NADP+ | cytosol | - | LLMG_RS08950 | -
3R 3 Hydroxybutanoyl acyl carrier protein hydro lyase | 3 Hydroxyhexanoyl acp → Trans Hex 2 enoyl acp + H2O | cytosol | - | LLMG_RS02815 or LLMG_RS08935 | -
Hexanoyl acyl carrier proteinmalonyl CoA C acyltransferase | Trans Hex 2 enoyl acp + H+ + NADH → Hexanoyl acyl carrier protein + NAD+ | cytosol | - | LLMG_RS02820 | -
Hexanoyl acyl carrier proteinmalonyl acyl carrier protein C acyltransferase | H+ + Hexanoyl acyl carrier protein + Malonyl acyl carrier protein → 3 Oxooctanoyl acyl carrier protein + Acyl carrier Protein + CO2 | cytosol | - | LLMG_RS08945 | -
3R 3 Hydroxyoctanoyl acyl carrier proteinNADP oxidoreductase | 3 Oxooctanoyl acyl carrier protein + H+ + NADPH → 3 Hydroxyoctanoyl acyl carrier protein + NADP+ | cytosol | - | LLMG_RS08950 | -
3R 3 Hydroxybutanoyl acyl carrier protein hydro lyase | 3 Hydroxyoctanoyl acyl carrier protein → Trans Oct 2 enoyl acp + H2O | cytosol | - | LLMG_RS02815 or LLMG_RS08935 | -
Octanoyl acyl carrier proteinmalonyl CoA C acyltransferase | Trans Oct 2 enoyl acp + H+ + NADH → NAD+ + Octanoyl acyl carrier protein | cytosol | - | LLMG_RS02820 | -
Octanoyl acyl carrier proteinmalonyl acyl carrier protein C acyltransferase decarboxylating | H+ + Malonyl acyl carrier protein + Octanoyl acyl carrier protein → 3 Oxodecanoyl acyl carrier protein + Acyl carrier Protein + CO2 | cytosol | - | LLMG_RS08945 | -
3R 3 Hydroxydecanoyl acyl carrier proteinNADP oxidoreductase | 3 Oxodecanoyl acyl carrier protein + H+ + NADPH → 3R 3 Hydroxydecanoyl acyl carrier protein + NADP+ | cytosol | - | LLMG_RS08950 | -
3R 3 Hydroxybutanoyl acyl carrier protein hydro lyase | 3R 3 Hydroxydecanoyl acyl carrier protein → Trans Dec 2 enoyl acyl carrier protein + H2O | cytosol | - | LLMG_RS02815 or LLMG_RS08935 | -
Decanoyl acyl carrier proteinmalonyl CoA C acyltransferase | Trans Dec 2 enoyl acyl carrier protein + H+ + NADH → Decanoyl acyl carrier protein + NAD+ | cytosol | - | LLMG_RS02820 | -
Decanoyl acyl carrier proteinmalonyl acyl carrier protein C acyltransferase | Decanoyl acyl carrier protein + H+ + Malonyl acyl carrier protein → 3 Oxododecanoyl acyl carrier protein + Acyl carrier Protein + CO2 | cytosol | - | LLMG_RS08945 | -
3R 3 Hydroxydodecanoyl acyl carrier proteinNADP oxidoreductase | 3 Oxododecanoyl acyl carrier protein + H+ + NADPH → 3 Hydroxydodecanoyl acyl carrier protein + NADP+ | cytosol | - | LLMG_RS08950 | -
3R 3 Hydroxybutanoyl acyl carrier protein hydro lyase | 3 Hydroxydodecanoyl acyl carrier protein → Trans Dodec 2 enoyl acyl carrier protein + H2O | cytosol | - | LLMG_RS02815 or LLMG_RS08935 | -
Dodecanoyl acyl carrier protein malonyl CoA C acyltransferase | Trans Dodec 2 enoyl acyl carrier protein + H+ + NADH → Dodecanoyl acyl carrier protein + NAD+ | cytosol | - | LLMG_RS02820 | -
Dodecanoyl acyl carrier proteinmalonyl acyl carrier protein C acyltransferase | Dodecanoyl acyl carrier protein + H+ + Malonyl acyl carrier protein → 3 Oxotetradecanoyl acyl carrier protein + Acyl carrier Protein + CO2 | cytosol | - | LLMG_RS08945 | -
3R 3 Hydroxytetradecanoyl acyl carrier proteinNADP oxidoreductase | 3 Oxotetradecanoyl acyl carrier protein + H+ + NADPH → 3R 3 Hydroxytetradecanoyl acyl carrier protein + NADP+ | cytosol | - | LLMG_RS08950 | -
3R 3 Hydroxypalmitoyl acyl carrier protein hydro lyase | 3R 3 Hydroxytetradecanoyl acyl carrier protein → Trans Tetradec 2 enoyl acyl carrier protein + H2O | cytosol | - | LLMG_RS02815 or LLMG_RS08935 | -
Tetradecanoyl acyl carrier proteinmalonyl CoA C acyltransferase | Trans Tetradec 2 enoyl acyl carrier protein + H+ + NADH → NAD+ + Tetradecanoyl acyl carrier protein | cytosol | - | LLMG_RS02820 | -
Glycerol 3 phosphate acyltransferase Lactis specific | 0.03 Cis Hexadec 2 enoyl acyl carrier protein + 0.44 Cis Octadec 2 enoyl acyl carrier protein + 0.005 Cis Tetradec 2 enoyl acyl carrier protein + 0.13 Cyclopropanoyl octadecanoyl acyl carrier protein + Glycerol 3-phosphate + 0.295 Hexadecanoyl acyl carrier protein + 0.01 Octadecanoyl acyl carrier protein + 0.09 Tetradecanoyl acyl carrier protein → Acyl carrier Protein + 0.01 1 Acyl sn glycerol 3 phosphate lactis specific | cytosol | - | - | -
Tetradecanoyl acyl carrier proteinmalonyl acyl carrier protein C acyltransferase | H+ + Malonyl acyl carrier protein + Tetradecanoyl acyl carrier protein → 3 Oxohexadecanoyl acp + Acyl carrier Protein + CO2 | cytosol | - | LLMG_RS08945 | -
3R 3 Hydroxypalmitoyl acyl carrier proteinNADP oxidoreductase | 3 Oxohexadecanoyl acp + H+ + NADPH → 3R 3 Hydroxypalmitoyl acyl carrier protein + NADP+ | cytosol | - | LLMG_RS08950 | -
3R 3 Hydroxypalmitoyl acyl carrier protein hydro lyase | 3R 3 Hydroxypalmitoyl acyl carrier protein → Trans Hexadec 2 enoyl acyl carrier protein + H2O | cytosol | - | LLMG_RS08935 or LLMG_RS02815 | -
Hexadecanoyl acyl carrier proteinmalonyl CoA C acyltransferase | Trans Hexadec 2 enoyl acyl carrier protein + H+ + NADH → Hexadecanoyl acyl carrier protein + NAD+ | cytosol | - | LLMG_RS02820 | -
Hexadecanoyl acyl carrier proteinmalonyl acyl carrier protein C acyltransferase | H+ + Hexadecanoyl acyl carrier protein + Malonyl acyl carrier protein → 3 Oxooctadecanoyl acp + Acyl carrier Protein + CO2 | cytosol | - | LLMG_RS08945 | -
3R 3 Hydroxyoctadecanoyl acyl carrier proteinNADP oxidoreductase | 3 Oxooctadecanoyl acp + H+ + NADPH → 3R 3 Hydroxyoctadecanoyl acyl carrier protein + NADP+ | cytosol | - | LLMG_RS08950 | -
3R 3 Hydroxyoctadecanoyl acyl carrier protein hydro lyase | 3R 3 Hydroxyoctadecanoyl acyl carrier protein → Trans Octadec 2 enoyl acyl carrier protein + H2O | cytosol | - | LLMG_RS08935 or LLMG_RS02815 | -
Octadecanoyl acyl carrier proteinmalonyl CoA C acyltransferase | Trans Octadec 2 enoyl acyl carrier protein + H+ + NADH → NAD+ + Octadecanoyl acyl carrier protein | cytosol | - | LLMG_RS02820 | -
Fatty acid enoyl isomerase FabM reaction 181 | Trans Octadec 2 enoyl acyl carrier protein → Cis Octadec 2 enoyl acyl carrier protein | cytosol | - | - | -
Cyclopropane fatty acid synthase n180 | Cis Octadec 2 enoyl acyl carrier protein + S-Adenosyl-L-methionine → S-Adenosyl-L-homocysteine + Cyclopropanoyl octadecanoyl acyl carrier protein + H+ | cytosol | - | LLMG_RS10800 | -
Fatty acid enoyl isomerase FabM reaction 181 | Cis Octadec 2 enoyl acyl carrier protein → Trans Octadec 2 enoyl acyl carrier protein | cytosol | - | - | -
Fatty acid enoyl isomerase FabM reaction | Trans Hexadec 2 enoyl acyl carrier protein → Cis Hexadec 2 enoyl acyl carrier protein | cytosol | - | - | -
Fatty acid enoyl isomerase FabM reaction | Cis Hexadec 2 enoyl acyl carrier protein → Trans Hexadec 2 enoyl acyl carrier protein | cytosol | - | - | -
Fatty acid enoyl isomerase FabM reaction | Trans Tetradec 2 enoyl acyl carrier protein → Cis Tetradec 2 enoyl acyl carrier protein | cytosol | - | - | -
Fatty acid enoyl isomerase FabM reaction | Cis Tetradec 2 enoyl acyl carrier protein → Trans Tetradec 2 enoyl acyl carrier protein | cytosol | - | - | -
Phosphatidic acid phosphatase | H2O + 0.01 Phosphatidic acid Lactis specific → 0.01 1 2 diacylglycerol lactis specific + Phosphate | cytosol | - | - | -
Diacylglycerol kinase Lactis specific | 0.01 1 2 diacylglycerol lactis specific + ATP → ADP + H+ + 0.01 Phosphatidic acid Lactis specific | cytosol | - | LLMG_RS07495 | -
CDP Diacylglycerol synthetase Lactis specific | CTP + H+ + 0.01 Phosphatidic acid Lactis specific → 0.01 CDPdiacylglycerol lactis specific + Diphosphate | cytosol | - | - | -
CDP Diacylglycerol synthetase Lactis specific | 0.01 CDPdiacylglycerol lactis specific + Diphosphate → CTP + H+ + 0.01 Phosphatidic acid Lactis specific | cytosol | - | - | -
RNA synthesis lactis specific | 0.66 ATP + 0.2 CTP + 0.32 GTP + 0.4 H2O + 0.22 UTP → 0.01 RNA biosynthesis lactis + 0.4 ADP + 0.4 H+ + 0.4 Phosphate + Diphosphate | cytosol | - | - | -
Phosphatidylglycerol synthase lactis specific | 0.01 CDPdiacylglycerol lactis specific + Glycerol 3-phosphate → CMP + H+ + 0.01 Phosphatidylglycerophosphate lactis specific | cytosol | - | - | -
Phosphatidylglycerol phosphate phosphatase Lactis specific | H2O + 0.01 Phosphatidylglycerophosphate lactis specific → 0.01 Phospatidylglycerol Lactis specific + Phosphate | cytosol | - | - | -
Lipoteichoic acid synthase LPL specific | 0.01 Diglucosyl 1 2 diacylglycerol + 0.16 Phospatidylglycerol Lactis specific → 0.16 1 2 diacylglycerol lactis specific + 0.01 Lipoteichoic acid n16 Lactis specific | cytosol | - | - | -
1 2 diacylglycerol 3 glucosyltransferase Lactis specific | 0.01 1 2 diacylglycerol lactis specific + 2 UDPglucose → 0.01 Diglucosyl 1 2 diacylglycerol + 2 H+ + 2 UDP | cytosol | - | LLMG_RS12135 and LLMG_RS12140 | -
UDP glucosyltransferase monoacylglycerol | 0.01 1 2 diacylglycerol lactis specific + UDPglucose → H+ + 0.01 Monoglucosyl 1 2 diacylglycerol + UDP | cytosol | - | LLMG_RS04660 | -
UDP glucosyltransferase diacylglycerol | 0.01 Monoglucosyl 1 2 diacylglycerol + UDPglucose → 0.01 Diglucosyl 1 2 diacylglycerol + H+ + UDP | cytosol | - | LLMG_RS04660 | -
D Alanine lipoteichoic acid ligase | 0.01 Lipoteichoic acid n16 Lactis specific + 6 D-Alanine + 6 ATP → 0.01 Lipoteichoic acid n16 with 038 ala substitutions + 6 ADP + 6 Phosphate | cytosol | - | LLMG_RS06160 and LLMG_RS06165 and LLMG_RS06170 and LLMG_RS06175 | -
Galactose lipoteichoic acid ligase | 0.01 Lipoteichoic acid n16 with 038 ala substitutions + 9.8 UDPgalactose → 0.01 Lipoteichoic acid n16 with 0 38 ala and 062 gal + 9.8 H+ + 9.8 UDP | cytosol | - | - | -
Cardiolipin Synthase lactis specific | 0.02 Phospatidylglycerol Lactis specific → 0.01 Cardiolipin lactis specific + Glycerol | cytosol | - | - | -
Cardiolipin Synthase lactis specific | 0.01 Cardiolipin lactis specific + Glycerol → 0.02 Phospatidylglycerol Lactis specific | cytosol | - | - | -
Phosphatidylglycerol synthase lactis specific | CMP + H+ + 0.01 Phosphatidylglycerophosphate lactis specific → 0.01 CDPdiacylglycerol lactis specific + Glycerol 3-phosphate | cytosol | - | - | -
Aryl alcohol dehydrogenase | H+ + NADH + Phenylacetaldehyde → NAD+ + Phenylethyl alcohol | cytosol | - | - | -
Aryl alcohol dehydrogenase | NAD+ + Phenylethyl alcohol → H+ + NADH + Phenylacetaldehyde | cytosol | - | - | -
CPS synthase complex LLA specific | DTDP 6 deoxy L mannose + 4 H2O + 2 UDPglucose + UDPgalactose → Polysaccharide units Lactis specific + DTDP + 5 H+ + 2 UDP + UMP | cytosol | - | - | -
CPS synthase complex LLA specific | Polysaccharide units Lactis specific + DTDP + 5 H+ + 2 UDP + UMP → DTDP 6 deoxy L mannose + 4 H2O + 2 UDPglucose + UDPgalactose | cytosol | - | - | -
Fumarate reductase NADH | Fumarate + H+ + NADH → NAD+ + Succinate | cytosol | - | - | -
Fumarate reductase NADH | NAD+ + Succinate → Fumarate + H+ + NADH | cytosol | - | - | -
Aromatic amino acid aminotransferase phenylalanine | 4-Methyl-2-oxopentanoate + L-Phenylalanine → L-Leucine + Phenylpyruvate | cytosol | - | - | -
Aromatic amino acid aminotransferase phenylalanine | L-Leucine + Phenylpyruvate → 4-Methyl-2-oxopentanoate + L-Phenylalanine | cytosol | - | - | -
Aromatic amino acid aminotransferase tryptophan | 4-Methyl-2-oxopentanoate + L-Tryptophan → Indolepyruvate + L-Leucine | cytosol | - | - | -
Aromatic amino acid aminotransferase phenylalanine | Indolepyruvate + L-Phenylalanine → Phenylpyruvate + L-Tryptophan | cytosol | - | - | -
Aromatic amino acid aminotransferase phenylalanine | L-Isoleucine + Phenylpyruvate → (S)-3-Methyl-2-oxopentanoate + L-Phenylalanine | cytosol | - | - | -
Aromatic amino acid aminotransferase phenylalanine | (S)-3-Methyl-2-oxopentanoate + L-Phenylalanine → L-Isoleucine + Phenylpyruvate | cytosol | - | - | -
Aromatic amino acid aminotransferase tryptophan | L-Isoleucine + Indolepyruvate → (S)-3-Methyl-2-oxopentanoate + L-Tryptophan | cytosol | - | - | -
Aromatic amino acid aminotransferase tryptophan | (S)-3-Methyl-2-oxopentanoate + L-Tryptophan → L-Isoleucine + Indolepyruvate | cytosol | - | - | -
Aromatic amino acid aminotransferase tyrosine | 3-(4-Hydroxyphenyl)pyruvate + L-Isoleucine → (S)-3-Methyl-2-oxopentanoate + L-Tyrosine | cytosol | - | - | -
Aromatic amino acid aminotransferase tyrosine | (S)-3-Methyl-2-oxopentanoate + L-Tyrosine → 3-(4-Hydroxyphenyl)pyruvate + L-Isoleucine | cytosol | - | - | -
Aromatic amino acid aminotransferase tyrosine | 3-(4-Hydroxyphenyl)pyruvate + L-Leucine → 4-Methyl-2-oxopentanoate + L-Tyrosine | cytosol | - | - | -
Aromatic amino acid aminotransferase tyrosine | 4-Methyl-2-oxopentanoate + L-Tyrosine → 3-(4-Hydroxyphenyl)pyruvate + L-Leucine | cytosol | - | - | -
Aromatic amino acid aminotransferase tyrosine | 3-(4-Hydroxyphenyl)pyruvate + L-Phenylalanine → Phenylpyruvate + L-Tyrosine | cytosol | - | - | -
Aromatic amino acid aminotransferase phenylalanine | Phenylpyruvate + L-Tryptophan → Indolepyruvate + L-Phenylalanine | cytosol | - | - | -
Aromatic amino acid aminotransferase tryptophan | Indolepyruvate + L-Leucine → 4-Methyl-2-oxopentanoate + L-Tryptophan | cytosol | - | - | -
Aromatic amino acid aminotransferase tyrosine | 3-(4-Hydroxyphenyl)pyruvate + L-Tryptophan → Indolepyruvate + L-Tyrosine | cytosol | - | - | -
Aromatic amino acid aminotransferase tyrosine | Indolepyruvate + L-Tyrosine → 3-(4-Hydroxyphenyl)pyruvate + L-Tryptophan | cytosol | - | - | -
Aromatic amino acid aminotransferase tyrosine | Phenylpyruvate + L-Tyrosine → 3-(4-Hydroxyphenyl)pyruvate + L-Phenylalanine | cytosol | - | - | -

Genes: LLMG_RS01525, LLMG_RS00635, alaS, LLMG_RS02820, LLMG_RS10800, LLMG_RS10195, LLMG_RS11595, LLMG_RS07495, LLMG_RS12135, LLMG_RS12140, LLMG_RS06160, LLMG_RS06165, LLMG_RS06170, LLMG_RS06175, LLMG_RS07150, gatA, LLMG_RS00940, LLMG_RS00930, LLMG_RS08950, LLMG_RS02815, LLMG_RS08935, LLMG_RS11690, LLMG_RS07450, glyQ, LLMG_RS11125, LLMG_RS06580, ileS, LLMG_RS01995, LLMG_RS08955, LLMG_RS08945, LLMG_RS08860, LLMG_RS05835, LLMG_RS02600, LLMG_RS11990, LLMG_RS08445, LLMG_RS01845, LLMG_RS11025, pheS, LLMG_RS12095, LLMG_RS03735, LLMG_RS04660